AGORA2 Staphylococcus aureus subsp aureus ATCC 51811: Unassigned
Organism: Staphylococcus aureus subsp aureus ATCC 51811
5 reactions and 4 genes.

reaction | equation | compartment | EC | gene rule | PMID
r0318i: Propanoate:CoA ligase (AMP-forming) irreversible | ATP + H+ + Propionate => Propinol adenylate + Diphosphate | cytosol | - | HMPREF0782_RS04750 | -
r0220: Propinol Adenylate:Coa Ligase (AMP-Forming) Ec:6.2.1.17 Ec:6.2.1.1 | Propinol adenylate + CoA <=> AMP + H+ + Propanoyl-CoA | cytosol | 6.2.1.17 | HMPREF0782_RS04750 | -
r0339: ATP:(R)-Glycerate 3-Phosphotransferase Ec:2.7.1.31 | ATP + D-glycerate => 3-Phospho-D-glycerate + ADP + H+ | cytosol | 2.7.1.31 | HMPREF0782_RS13920 or HMPREF0782_RS09385 | -
r0422: Isocitrate:NADP+ Oxidoreductase (Decarboxylating) Ec:1.1.1.42 | Isocitrate + NADP+ <=> oxalatosuccinate(3-) + H+ + NADPH | cytosol | 1.1.1.42 | HMPREF0782_RS04950 | -
r0082: Oxalosuccinate:NADP+ Oxidoreductase (Decarboxylating) Ec:1.1.1.42 | oxalatosuccinate(3-) + H+ => 2-Oxoglutarate + CO2 | cytosol | 1.1.1.42 | HMPREF0782_RS04950 | -

Genes: HMPREF0782_RS04950, HMPREF0782_RS04750, HMPREF0782_RS13920, HMPREF0782_RS09385